One subsystem of Generated by homology with MetaCyc database (JunGeng/Microbiota-D3), a genome-scale metabolic model of Collinsella aerofaciens ATCC 25986: 3 reactions and 3 genes.

reaction | equation | compartment | EC | gene rule | PMID
inosine monophosphate cyclohydrolase;IMP cyclohydrolase | IMP + H2O <-> 5-formamido-1-(5-phospho-D-ribosyl)-imidazole-4-carboxamide | system | 3.5.4.10 | purH [WP_006235915.1] | -
phosphoribosylaminoimidazole-succinocarboxamide synthase;phosphoribosylamidoimidazole-succinocarboxamide synthetase | ATP + L-aspartate + 5-amino-1-(5-phospho-D-ribosyl)imidazole-4-carboxylate -> ADP + 5'-phosphoribosyl-4-(N-succinocarboxamide)-5-aminoimidazole + H+ + phosphate | system | 6.3.2.6 | GXM19_RS07700 [WP_006236210.1] | -
adenylosuccinate lyase;SAICAR lyase;5'-phosphoribosyl-4-(N-succinocarboxamide)-5-aminoimidazole lyase | 5'-phosphoribosyl-4-(N-succinocarboxamide)-5-aminoimidazole <-> 5-amino-1-(5-phospho-D-ribosyl)imidazole-4-carboxamide + fumarate | system | 4.3.2.2 | purB [WP_006236205.1] | -

Genes: purH, purB, GXM19_RS07700

Subsystem: inosine-5'-phosphate biosynthesis III